One subsystem of AGORA2 Escherichia coli EC1735, a genome-scale metabolic model of Escherichia coli EC1735, version 2.01: 8 reactions and 18 genes.

1. Aminobutyraldehyde Dehydrogenase, EC 1.2.1.-, 1.2.1.19, 1.2.1.3
   4-Aminobutanal + H2O + NAD+ -> 4-Aminobutanoate + 2 H+ + NADH  (cytosol)
   Genes: (WP_000153502.1 or WP_001301920.1 or WP_000048659.1 or WP_001075665.1 or WP_000115947.1) or BE10_RS15610 or (WP_000799956.1 or BE10_RS05410) or BE10_RS15720

2. 4-Aminobutyraldehyde:nad[c]+ oxidoreductase, EC 1.2.1.3
   4-Aminobutanal + H2O + NADP+ <-> 4-Aminobutanoate + 2 H+ + NADPH  (cytosol)
   Genes: WP_000153502.1 or WP_001301920.1 or WP_000048659.1 or WP_001075665.1 or WP_000115947.1

3. Aspartate 1-Decarboxylase, EC 4.1.1.11, 4.1.1.15
   L-aspartate + H+ -> beta-alanine + CO2  (cytosol)
   Genes: 1005537.3.218.peg

4. beta-Alanyl-N(pai)-methyl-L-histidine hydrolase
   Anserine + H2O <-> 3-Methylhistidine + beta-alanine  (cytosol)
   Genes: WP_000444585.1

5. N-(D-1-carboxyethyl)-beta-alanine:NAD+ oxidoreductase(beta-alanine-forming)
   beta-Alanopine + H2O + NAD+ <-> beta-alanine + H+ + NADH + Pyruvate  (cytosol)
   Genes: WP_000624372.1 or BE10_RS24225

6. N-Acetyl-beta-alanine amidohydrolase
   H2O + N-Acetyl-beta-alanine <-> Acetate + beta-alanine  (cytosol)
   Genes: WP_001301829.1 or BE10_RS21100 or WP_000271153.1

7. beta-Alanyl-CoA cmmonia-lyase
   beta-Alanyl-CoA <-> H+ + Ammonium + acryloyl-CoA(4-)  (cytosol)
   Genes: WP_001230094.1 or BE10_RS02370

8. Beta-Aminopropion Aldehyde:NAD+ Oxidoreductase
   beta-Aminopropion aldehyde + H2O + NAD+ -> beta-alanine + 2 H+ + NADH  (cytosol)
   Genes: (WP_000153502.1 or WP_001301920.1 or WP_000048659.1 or WP_001075665.1 or WP_000115947.1) or BE10_RS15720

Genes: WP_000153502.1, WP_001301920.1, WP_000048659.1, WP_001075665.1, WP_000115947.1, BE10_RS15610, WP_000799956.1, BE10_RS05410, BE10_RS15720, 1005537.3.218.peg, WP_001230094.1, BE10_RS02370, WP_000444585.1, WP_000624372.1, BE10_RS24225, WP_001301829.1, BE10_RS21100, WP_000271153.1

Subsystem: Beta-alanine metabolism